One subsystem of AGORA2 Enterococcus faecium 1231502, a genome-scale metabolic model of Enterococcus faecium 1231502, version 2.01: 4 reactions and 12 genes.

- 4-Aminobutanal + H2O + NAD+ -> 4-Aminobutanoate + 2 H+ + NADH in the cytosol. Aminobutyraldehyde Dehydrogenase (EC 1.2.1.-, 1.2.1.19, 1.2.1.3), encoded by EFQG_RS12710 or WP_002305431.1.
- L-aspartate + H+ -> beta-alanine + CO2 in the cytosol. Aspartate 1-Decarboxylase (EC 4.1.1.11, 4.1.1.15), encoded by 565657.5.2699.peg.
- beta-Alanopine + H2O + NAD+ <-> beta-alanine + H+ + NADH + Pyruvate in the cytosol. N-(D-1-carboxyethyl)-beta-alanine:NAD+ oxidoreductase(beta-alanine-forming), encoded by EFQG_RS08190 or EFQG_RS18070 or WP_002288392.1 or EFQG_RS17700 or EFQG_RS06590 or E6A31_RS08025 or E6A31_RS08325.
- H2O + N-Acetyl-beta-alanine <-> Acetate + beta-alanine in the cytosol. N-Acetyl-beta-alanine amidohydrolase, encoded by nagA or EFQG_RS07930.

Genes: EFQG_RS12710, WP_002305431.1, 565657.5.2699.peg, EFQG_RS08190, EFQG_RS18070, WP_002288392.1, EFQG_RS17700, EFQG_RS06590, E6A31_RS08025, E6A31_RS08325, nagA, EFQG_RS07930

Subsystem: Beta-alanine metabolism